Pathway: Nitrogen cycle - Andrographis paniculata
KEGG pathway apan01310
Organism: Andrographis paniculata (Eukaryotes > Plants > Eudicots > Acanthus family)
The steps and any description are KEGG's general ones. This genome's genes are matched to them by orthology.
Class: Pathway map

This map is essentially the same as map00910 Nitrogen metabolism, but an emphasis here is how chemical compounds are transformed as a biogeochemical cycle and how different microorganisms are involved in specific transformation processes represented by KEGG module M numbers. They include: nitrogen fixation of converting atmospheric nitrogen to ammonia by diazotrophs, such as Rhizobium and Klebsiella, nitrification or oxidation of ammonia to nitrite and nitrate by denitrifying bacteria, such as Nitrosospira, denitrification or reduction of nitrate ultimately to molecular nitrogen by denitrifying bacteria, such as Pseudomonas, dissimilatory nitrate reduction from nitrate to ammonia by many bacteria including Enterobacteria, and annamox or anaerobic ammonium oxidation for conversion of nitrite and ammonium ion directly to molecular nitrogen by certain Planctomycetota. In the nitrogen cycle, eukaryotes are involved only in the energy-consuming assimilatory nitrate reduction. More details of organism groups responsible for each transformation step can be viewed from Taxonomy mapping.

Assimilatory nitrate reduction, nitrate => ammonia (module M00531, complete in this genome):
(1) Nitrate => Nitrite. Nitrite + NAD+ + H2O <=> Nitrate + NADH + H+ (R00794, EC 1.7.1.1, 1.7.1.2). Catalysed by nitrate reductase (NAD(P)H): 127246988, 127257112. Alternatively: Nitrite + NADP+ + H2O <=> Nitrate + NADPH + H+ (R00796, EC 1.7.1.2, 1.7.1.3). Catalysed by nitrate reductase (NAD(P)H): 127246988, 127257112.
(2) Nitrite => Ammonia. Ammonia + 2 H2O + 6 Oxidized ferredoxin <=> Nitrite + 6 Reduced ferredoxin + 6 H+ (R00790, EC 1.7.7.1). Catalysed by ferredoxin-nitrite reductase: 127254571, 127262223.

Modules complete in this genome:
Assimilatory nitrate reduction, nitrate => ammonia (M00531)
